# Streptomycin biosynthesis - Prochlorococcus sp. MIT 0801
KEGG pathway prm00521
Organism: Prochlorococcus sp. MIT 0801 (Prokaryotes > Bacteria > Cyanobacteriota > Prochlorococcus)
The steps and any description are KEGG's general ones. This genome's genes are matched to them by orthology.
Class: Metabolism > Biosynthesis of other secondary metabolites

Streptomycin is an aminocyclitol-aminoglycoside antibiotic produced by Streptomyces griseus. Streptomycin consists of aminocyclitol (streptidine), 6-deoxyhexose (streptose), and N-methyl-L-glucosamine moieties, which are formed by independent biosynthetic pathways. All of the moieties are derived from D-glucose. The streptidine moiety is synthesized via myo-inositol, which is then oxidized at C-1 and transaminated to give scyllo-inosamine. After phosphorylation, the compound is transamidinated by arginine. The same procedure is repeated at the C-3 position. The streptose moiety is made from D-glucose via a dTDP-glucose pathway. The exact biosynthetic route for the N-methyl-L-glucosamine moiety is unknown, though the biosynthetic gene cluster have been proposed.

dTDP-L-Rha biosynthesis, Glc-1P => dTDP-L-Rha (module M00793, complete in this genome):
Step 1: D-Glucose 1-phosphate => dTDP-glucose. dTTP + D-Glucose 1-phosphate <=> Diphosphate + dTDP-glucose (R02328, EC 2.7.7.24). Catalysed by glucose-1-phosphate thymidylyltransferase: EW15_2192.
Step 2: dTDP-glucose => dTDP-4-oxo-6-deoxy-D-glucose. dTDP-glucose <=> dTDP-4-oxo-6-deoxy-D-glucose + H2O (R06513, EC 4.2.1.46). Catalysed by dTDP-glucose 4,6-dehydratase: EW15_2189.
Step 3: dTDP-4-oxo-6-deoxy-D-glucose <=> dTDP-4-dehydro-beta-L-rhamnose (R06514, EC 5.1.3.13). Catalysed by dTDP-4-dehydrorhamnose 3,5-epimerase: EW15_2180, EW15_2191.
Step 4: dTDP-4-dehydro-beta-L-rhamnose => dTDP-L-rhamnose. dTDP-L-rhamnose + NADP+ <=> dTDP-4-dehydro-beta-L-rhamnose + NADPH + H+ (R02777, EC 1.1.1.133). Catalysed by dTDP-4-dehydrorhamnose reductase: EW15_2190.

Further reactions:
D-Glucose 1-phosphate <=> D-Glucose 6-phosphate (R08639, EC 5.4.2.2). Catalysed by phosphoglucomutase: EW15_0158.
1D-myo-Inositol 3-phosphate => myo-Inositol. 1D-myo-Inositol 3-phosphate + H2O <=> myo-Inositol + Orthophosphate (R01187, EC 3.1.3.25). Catalysed by myo-inositol-1(or 4)-monophosphatase: EW15_0182, EW15_0997.
D-Glucose => D-Glucose 6-phosphate. ATP + D-Glucose <=> ADP + D-Glucose 6-phosphate (R00299, EC 2.7.1.2). Catalysed by glucokinase: EW15_0693.

Compounds on the reference map, across all species:
D-Glucose; D-Glucose 6-phosphate; D-Glucose 1-phosphate; myo-Inositol; Streptomycin; dTDP-4-dehydro-beta-L-rhamnose; 2,4,6/3,5-Pentahydroxycyclohexanone; dTDP-glucose; Streptidine 6-phosphate; Streptomycin 6-phosphate; 1-Amino-1-deoxy-scyllo-inositol; Dihydrostreptomycin 6-phosphate; 1-Amino-1-deoxy-scyllo-inositol 4-phosphate; 1-Guanidino-1-deoxy-scyllo-inositol 4-phosphate; 1D-1-Guanidino-3-amino-1,3-dideoxy-scyllo-inositol; dTDP-L-rhamnose; dTDP-L-dihydrostreptose; 1D-myo-Inositol 3-phosphate; 1-Guanidino-1-deoxy-scyllo-inositol; 1D-1-Guanidino-1-deoxy-3-dehydro-scyllo-inositol; O-(1->4)-alpha-L-Dihydrostreptosyl-streptidine 6-phosphate; NDP-N-methyl-L-glucosamine; N1-Amidinostreptamine 6-phosphate; dTDP-4-oxo-6-deoxy-D-glucose

Modules complete in this genome:
dTDP-L-Rha biosynthesis, Glc-1P => dTDP-L-Rha (M00793)

Related pathways:
Polyketide sugar unit biosynthesis
